Urea cycle/amino group metabolism in an organism or community that the file does not name
Subsystem of iCHO3K_cho_prod_generic_unblocked (LewisLabUCSD/iCHO3K), a genome-scale metabolic model of an organism or community that the file does not name. It holds 19 reactions and 24 genes.
The model file names no subsystems; reactions are grouped by the subsystem or pathway that their identifiers have in BiGG, VMH, KEGG or MetaCyc, so a group may be only a fragment of its pathway.

reaction | equation | compartment | EC | gene rule | PMID
arginase | l-argininium(1+) + h2o -> ornithine + urea ch4n2o | cytosol | 3.5.3.1 | 100750727 or 100760459 | -
glycine amidinotransferase (c) | l-argininium(1+) + glycine <-> guanidinoacetate + ornithine | cytosol | 2.1.4.1 | 100771783 | -
guanidinoacetate N-methyltransferase (c) | s-adenosyl-l-methionine + guanidinoacetate <-> s-adenosyl-l-homocysteine + creatine cytosol + H+ | cytosol | 2.1.1.2 | 100755964 | -
ATP Creatine kinase (c) | atp c10h12n5o13p3 + creatine cytosol <-> adp c10h12n5o10p2 + H+ + phosphocreatine | cytosol | 2.7.3.2 | 100774847 or 100754895 or 118237687 | -
Creatinine synthase | phosphocreatine -> creatinine + phosphate | cytosol | - | - | -
Creatine transport to/from mitochondria via diffusion | creatine cytosol [cytosol] -> creatine cytosol [mitochondrion] | several | - | - | -
ATP Creatine kinase | atp c10h12n5o13p3 + creatine cytosol <-> adp c10h12n5o10p2 + H+ + phosphocreatine | mitochondrion | 2.7.3.2 | 100752172 or 100754659 | -
Phosphocreatine transport to/from mitochondria via diffusion | phosphocreatine [mitochondrion] -> phosphocreatine [cytosol] | several | - | - | -
Urea transport via diffusion | urea ch4n2o [cytosol] <-> urea ch4n2o [mitochondrion] | several | - | 100772598 | -
arginase (m) | l-argininium(1+) + h2o -> ornithine + urea ch4n2o | mitochondrion | 3.5.3.1 | 100760459 | -
ornithine carbamoyltransferase, irreversible | carbamoyl phosphate + ornithine -> l-citrulline + H+ + phosphate | mitochondrion | 2.1.3.3 | 100761890 | -
ornithine transaminase reversible (m) | 2-oxoglutarate + ornithine <-> l-glutamate 5-semialdehyde + l-glutamate(1-) | mitochondrion | 2.6.1.13 | 100771896 | -
N-acteylglutamate synthase, mitochondrial | acetyl-coa + l-glutamate(1-) -> n-acetyl-l-glutamate + CoA + H+ | mitochondrion | 2.3.1.1 | 100752620 | -
glutamate 5-kinase (m) | atp c10h12n5o13p3 + l-glutamate(1-) -> adp c10h12n5o10p2 + l-glutamate 5-phosphate | mitochondrion | 2.7.2.11 | 100755485 | -
glutamate-5-semialdehyde dehydrogenase (m) | l-glutamate 5-phosphate + H+ + NADPH -> l-glutamate 5-semialdehyde + NADP+ + phosphate | mitochondrion | 1.2.1.41 | 100755485 | -
HCO3 equilibration reaction, extracellular | co2 + h2o <-> H+ + bicarbonate | extracellular space | 4.2.1.1 | 100752607 or 100756257 or 100754196 | -
HCO3 equilibration reaction, mitochondrial | co2 + h2o <-> H+ + bicarbonate | mitochondrion | 4.2.1.1 | 100755419 or 100768750 | -
Sarcosine dehydrogenase (m) | FAD + sarcosine c3h7no2 + 5,6,7,8-tetrahydrofolate -> FADH2 + glycine + 5,10-methylenetetrahydrofolate | mitochondrion | - | 100761121 | -
spermine synthase | s-adenosylmethioninamine + spermidine -> 5-methylthioadenosine + H+ + spermine c10h30n4 | cytosol | 2.5.1.16, 2.5.1.22 | 100753198 or 100769680 or 100765797 or 100769528 | -